One subsystem of 1380768.3 (emmamglass/PATHGENN), a genome-scale metabolic model of Campylobacter jejuni subsp. jejuni 00-2538: 11 reactions and 14 genes.
The model file names no subsystems; reactions are grouped by the subsystem or pathway that their identifiers have in BiGG, VMH, KEGG or MetaCyc, so a group may be only a fragment of its pathway.
The model names genes by KEGG entries, such as scou:SCORR_v1c07590. These are probably homologs, not this organism's own genes.

1. Phosphoglucomutase, EC 5.4.2.2, 5.4.2.7
   Ribose 1-phosphate ⇌ alpha-D-Ribose 5-phosphate  (cytosol)
   Genes: cje:Cj1407c or scou:SCORR_v1c07590

2. Transketolase, EC 2.2.1.1
   D-Xylulose5-phosphate + alpha-D-Ribose 5-phosphate ⇌ Glyceraldehyde3-phosphate + Sedoheptulose7-phosphate  (cytosol)
   Genes: cje:Cj1645

3. D-Fructose 6-phosphate:D-glyceraldehyde-3-phosphate glycolaldehyde transferase, EC 2.2.1.1
   D-Xylulose5-phosphate + D-Erythrose4-phosphate ⇌ Glyceraldehyde3-phosphate + 6-O-phosphonato-beta-D-fructofuranose  (cytosol)
   Genes: cje:Cj1645

4. Transaldolase, EC 2.2.1.2
   Glyceraldehyde3-phosphate + Sedoheptulose7-phosphate ⇌ D-fructose-6-phosphate + D-Erythrose4-phosphate  (cytosol)
   Genes: cjej:N564_00265

5. 2-Deoxy-D-Ribose-5-Phosphate Acetaldehyde-Lyase (D-Glyceraldehyde-3-Phosphate-Forming), EC 4.1.2.4
   deoxyribose-5-phosphate ⇌ Acetaldehyde + Glyceraldehyde3-phosphate  (cytosol)
   Genes: tid:Thein_0176

6. 5-phosphoribose isomerase, EC 5.3.1.6
   ribose-5-phosphate ⇌ D-Ribulose5-phosphate  (cytosol)
   Genes: twi:Thewi_0157 or cje:Cj0925 or pcay:FRD00_24375

7. Erythrose-4-Phosphate Epimerase, EC 5.1.3.1
   D-Ribulose5-phosphate ⇌ D-Xylulose5-phosphate  (cytosol)
   Genes: cje:Cj0451

8. D-Gluconate:(acceptor) 2-oxidoreductase, EC 1.1.99.3
   GLCN + FAD ⇌ 2-Dehydro-D-gluconate + FADH2  (cytosol)
   Genes: cje:Cj0415 or cje:Cj0414

9. ATP:(R)-glycerate 2-phosphotransferase, EC 2.7.1.-, 2.7.1.165, 2.7.1.31
   Glycerate + ATP ⇌ ADP + H+ + 2-Phospho-D-glycerate  (cytosol)
   Genes: tni:TVNIR_3182

10. ATP:2-dehydro-3-deoxy-D-gluconate 6-phosphotransferase, EC 2.7.1.45
   ATP + 2-keto-3-deoxygluconate ⇌ 2-Dehydro-3-deoxy-D-galactonate 6-phosphate + ADP + H+  (cytosol)
   Genes: sulz:C1J03_17390

11. 5-phosphoribose pyrophosphorylase, EC 2.7.6.1
   ATP + ribose-5-phosphate ⇌ AMP + H+ + PRPP  (cytosol)
   Genes: cje:Cj0918c

Subsystem: Pentose phosphate pathway